Phosphatidylcholine Biosynthesis PC(18:1(9Z)/20:3(8Z,11Z,14Z)) (SMP0080621, PW081637)

Organism: Bos taurus
Category: Metabolic
Propagated by homology from PW015306

Description
Phosphatidylcholines (PC) are a class of phospholipids that incorporate a phosphocholine headgroup into a diacylglycerol backbone. They are the most abundant phospholipid in eukaryotic cell membranes and has both structural and signalling roles. In eukaryotes, there exist two phosphatidylcholine biosynthesis pathways: the Kennedy pathway and the methylation pathway. The Kennedy pathway begins with the direct phosphorylation of free choline into phosphocholine followed by conversion into CDP-choline and subsequently phosphatidylcholine. It is the major synthesis route in animals. The methylation pathway involves the 3 successive methylations of phosphatidylethanolamine to form phosphatidylcholine. The first reaction of the Kennedy pathway involves the cytosol-localized enzyme choline/ethanolamine kinase catalyzing the conversion of choline into phosphocholine. Second, choline-phosphate cytidylyltransferase, localized to the endoplasmic reticulum membrane, catalyzes the conversion of phosphocholine to CDP-choline. Last, choline/ethanolaminephosphotransferase catalyzes phosphatidylcholine biosynthesis from CDP-choline. It requires either magnesium or manganese ions as cofactors. A parallel Kennedy pathway forms phosphatidylethanolamine from ethanolamine - the only difference being a different enzyme, ethanolamine-phosphate cytidylyltransferase, catalyzing the second step. Phosphatidylethanolamine is also synthesized from phosphatidylserine in the mitochondrial membrane by phosphatidylserine decarboxylase. Phosphatidylethanolamine funnels into the methylation pathway in which phosphatidylethanolamine N-methyltransferase (PEMT) then catalyzes three sequential N-methylation steps to convert phosphatidylethanolamine to phosphatidylcholine. PEMT uses S-adenosyl-L-methionine as a methyl donor.

Reactions
1. PS(18:1(9Z)/20:3(8Z,11Z,14Z)) => PE(18:1(9Z)/20:3(8Z,11Z,14Z)) + Carbon dioxide; catalysed by Phosphatidylserine decarboxylase proenzyme, mitochondrial (PISD)
2. Transport: PE(18:1(9Z)/20:3(8Z,11Z,14Z)) [Mitochondrial Inner Membrane] => PE(18:1(9Z)/20:3(8Z,11Z,14Z)) [Mitochondrial membrane]
3. Transport: PE(18:1(9Z)/20:3(8Z,11Z,14Z)) [Endoplasmic Reticulum Membrane] => PE(18:1(9Z)/20:3(8Z,11Z,14Z)) [Mitochondrial membrane]
4. PE(18:1(9Z)/20:3(8Z,11Z,14Z)) + S-Adenosylmethionine => S-Adenosylhomocysteine + PE-NMe(18:1(9Z)/20:3(8Z,11Z,14Z)); catalysed by Phosphatidylethanolamine N-methyltransferase (PEMT)
5. PE-NMe(18:1(9Z)/20:3(8Z,11Z,14Z)) + S-Adenosylmethionine => S-Adenosylhomocysteine + PE-NMe2(18:1(9Z)/20:3(8Z,11Z,14Z)); catalysed by Phosphatidylethanolamine N-methyltransferase (PEMT); EC 2.1.1.71
6. PE-NMe2(18:1(9Z)/20:3(8Z,11Z,14Z)) + S-Adenosylmethionine => S-Adenosylhomocysteine + PC(18:1(9Z)/20:3(8Z,11Z,14Z)); catalysed by Phosphatidylethanolamine N-methyltransferase (PEMT); EC 2.1.1.71
7. Transport: PC(18:1(9Z)/20:3(8Z,11Z,14Z)) [Endoplasmic Reticulum Membrane] => PC(18:1(9Z)/20:3(8Z,11Z,14Z)) [Mitochondrial membrane]
8. Ethanolamine + Adenosine triphosphate => Adenosine diphosphate + Hydrogen Ion + O-Phosphoethanolamine; catalysed by Choline kinase alpha (CHKA); EC 2.7.1.82
9. Cytidine triphosphate + O-Phosphoethanolamine => CDP-Ethanolamine + Pyrophosphate; catalysed by Ethanolamine-phosphate cytidylyltransferase (PCYT2); EC 2.7.7.14
10. DG(18:1(9Z)/20:3(8Z,11Z,14Z)/0:0) + CDP-Ethanolamine => Cytidine monophosphate + PE(18:1(9Z)/20:3(8Z,11Z,14Z)); catalysed by Ethanolaminephosphotransferase 1 (SELENOI)
11. Choline + Adenosine triphosphate => Adenosine diphosphate + Phosphorylcholine; catalysed by Choline kinase alpha (CHKA)
12. Cytidine triphosphate + Phosphorylcholine => CDP-Choline + Pyrophosphate; catalysed by Ethanolamine-phosphate cytidylyltransferase (PCYT2); EC 2.7.7.15
13. DG(18:1(9Z)/20:3(8Z,11Z,14Z)/0:0) + CDP-Choline => Cytidine monophosphate + Hydrogen Ion + PC(18:1(9Z)/20:3(8Z,11Z,14Z)); catalysed by Ethanolaminephosphotransferase 1 (SELENOI)

Proteins
Phosphatidylethanolamine N-methyltransferase (PEMT, Q7YRH6); Phosphatidylserine decarboxylase proenzyme, mitochondrial (PISD, Q58DH2); Ethanolamine-phosphate cytidylyltransferase (PCYT2, Q5EA75); Choline kinase alpha (CHKA, F1MI39); Ethanolaminephosphotransferase 1 (SELENOI, Q17QM4)

Metabolites
Adenosine diphosphate; Adenosine triphosphate; CDP-Choline; CDP-Ethanolamine; Carbon dioxide; Choline; Cytidine monophosphate; Cytidine triphosphate; DG(18:1(9Z)/20:3(8Z,11Z,14Z)/0:0); Ethanolamine; Hydrogen Ion; O-Phosphoethanolamine; PC(18:1(9Z)/20:3(8Z,11Z,14Z)); PE(18:1(9Z)/20:3(8Z,11Z,14Z)); PE-NMe(18:1(9Z)/20:3(8Z,11Z,14Z)); PE-NMe2(18:1(9Z)/20:3(8Z,11Z,14Z)); PS(18:1(9Z)/20:3(8Z,11Z,14Z)); Phosphorylcholine; Pyrophosphate; S-Adenosylhomocysteine; S-Adenosylmethionine